One subsystem of SN12C_Zielinski_2017_core (PhysiCelldFBA/dfba_sbml_models), a genome-scale metabolic model of Homo sapiens: 6 reactions and 7 genes.
The model file names no subsystems; reactions are grouped by the subsystem or pathway that their identifiers have in BiGG, VMH, KEGG or MetaCyc, so a group may be only a fragment of its pathway.

1. Hydroxymethylglutaryl CoA reductase (ir), EC 1.1.1.34
   2 H+ + Hydroxymethylglutaryl-CoA + 2 NADPH → CoA + (R)-Mevalonate + 2 NADP+  (peroxisome)
   Genes: HMGCR

2. mevalonate kinase (atp), EC 2.7.1.36
   ATP + (R)-Mevalonate → (R)-5-Phosphomevalonate + ADP + H+  (peroxisome)
   Genes: MVK

3. phosphomevalonate kinase, EC 2.7.4.2
   (R)-5-Phosphomevalonate + ATP → (R)-5-Diphosphomevalonate + ADP  (peroxisome)
   Genes: PMVK

4. diphosphomevalonate decarboxylase, EC 4.1.1.33
   (R)-5-Diphosphomevalonate + ATP → ADP + CO2 + Isopentenyl diphosphate + Phosphate  (peroxisome)
   Genes: MVD

5. isopentenyl-diphosphate D-isomerase, EC 5.3.3.2
   Isopentenyl diphosphate ⇌ Dimethylallyl diphosphate  (peroxisome)
   Genes: IDI1 or IDI2

6. lanosterol synthase, EC 5.4.99.7
   (S)-Squalene-2,3-epoxide → Lanosterol  (endoplasmic reticulum)
   Genes: LSS

Genes: MVD, HMGCR, IDI1, IDI2, LSS, MVK, PMVK

Subsystem: Steroid biosynthesis